Propanoate metabolism in Cutibacterium acnes HL110PA2
Subsystem of AGORA2 Cutibacterium acnes HL110PA2, a genome-scale metabolic model of Cutibacterium acnes HL110PA2, version 2.01. It holds 11 reactions and 19 genes.

1. 2-Hydroxybutyrate:NAD+ Oxidoreductase (2HBO), EC 1.1.1.27
   2-Hydroxybutyrate + NAD+ <-> 2-Oxobutanoate + H+ + NADH  (cytosol)
   Genes: HMPREF9576_RS08150 or HMPREF9576_RS04585 or WP_002515491.1 or HMPREF9576_RS10305
   Rhea 36374; KEGG R01000; MetaNetX MNXR94796

2. Acetoacetyl Coenzyme A:Acetate Coa-Transferase (AACOAT), EC 6.2.1.16
   Acetoacetate + ATP + CoA -> Acetoacetyl-CoA + AMP + Diphosphate  (cytosol)
   Genes: (HMPREF9576_RS09895 or HMPREF9576_RS02005 or HMPREF9576_RS00715 or HMPREF9576_RS09595) and unknown gene
   Rhea 16120; KEGG R01357; MetaNetX MNXR95136

3. ATP:branched-chain-fatty-acid 1-phosphotransferase (BFAPT)
   ATP + H+ + Isobutyrate, 2-Methylpropanoate <-> 2-Methylpropanoyl phosphate + ADP  (cytosol)
   Genes: WP_002514581.1

4. Methylmalonyl-CoA mutase (MMM2r), EC 5.4.99.2
   Succinyl-CoA <-> (R)-methylmalonyl-CoA(5-)  (cytosol)
   Genes: WP_002515157.1 or HMPREF9576_RS05920
   MetaNetX MNXR3604

5. methylmalonyl-CoA epimerase (MME), EC 5.1.99.1
   (R)-methylmalonyl-CoA(5-) <-> (S)-methylmalonyl-CoA(5-)  (cytosol)
   Genes: WP_002526303.1
   MetaNetX MNXR83385

6. S 2 Methyl 3 oxopropanoyl CoA pyruvate carboxyltransferase (PYRCT)
   (S)-methylmalonyl-CoA(5-) + Pyruvate <-> Oxaloacetate + Propanoyl-CoA  (cytosol)
   Genes: WP_002517819.1 or HMPREF9576_RS04070
   MetaNetX MNXR84576

7. Malonyl CoA pyruvate carboxytransferase (MALCOAPYRCT)
   Malonyl-CoA + Pyruvate <-> Acetyl-CoA + Oxaloacetate  (cytosol)
   Genes: HMPREF9576_RS04070 or WP_002517819.1
   MetaNetX MNXR14578

8. Phosphate acetyltransferase (PTA2), EC 2.3.1.8
   phosphate + Propanoyl-CoA -> CoA + Propanoyl phosphate  (cytosol)
   MetaNetX MNXR4501

9. Propionate kinase (PPAKr), EC 2.7.2.1
   ADP + Propanoyl phosphate <-> ATP + Propionate  (cytosol)
   MetaNetX MNXR4375

10. Acetate Coenzyme A Ligase (ADP-Forming) (ACCOAL), EC 6.2.1.13
   ATP + CoA + Propionate -> ADP + phosphate + Propanoyl-CoA  (cytosol)
   Genes: (HMPREF9576_RS04475 or HMPREF9576_RS12580 or HMPREF9576_RS04480) and unknown gene
   MetaNetX MNXR95221

11. 3-Oxopropanoate:NADP+ oxidoreductase (decarboxylating, CoA-acetylating) (MMSAD5)
   CoA + 3-oxopropanoate + NADP+ <-> H+ + Malonyl-CoA + NADPH  (cytosol)
   Genes: HMPREF9576_RS07380 or WP_002525975.1
   MetaNetX MNXR8994

Genes: HMPREF9576_RS08150, HMPREF9576_RS04585, WP_002515491.1, HMPREF9576_RS10305, HMPREF9576_RS09895, HMPREF9576_RS02005, HMPREF9576_RS00715, HMPREF9576_RS09595, HMPREF9576_RS04475, HMPREF9576_RS12580, HMPREF9576_RS04480, WP_002514581.1, HMPREF9576_RS04070, WP_002517819.1, WP_002526303.1, WP_002515157.1, HMPREF9576_RS05920, HMPREF9576_RS07380, WP_002525975.1